Neisseria meningitidis MC58 (ModelSEED/ProjectNotebooks): Citrate cycle (TCA cycle)
Organism: Neisseria meningitidis MC58
10 reactions and 9 genes.
The model file names no subsystems; reactions are grouped by the subsystem or pathway that their identifiers have in BiGG, VMH, KEGG or MetaCyc, so a group may be only a fragment of its pathway.

reaction | equation | compartment | EC | gene rule | PMID
(S)-Malate hydro-lyase | L-Malate <=> H2O + Fumarate | cytosol | 4.2.1.2 | peg_1553 or peg_1403 | -
isocitrate hydro-lyase | Isocitrate <=> H2O + cis-Aconitate | cytosol | 4.2.1.3 | peg_1512 | -
citrate hydro-lyase | Citrate <=> H2O + cis-Aconitate | cytosol | 4.2.1.3, 4.2.1.4 | peg_1512 | -
Isocitrate:NADP+ oxidoreductase (decarboxylating) | Isocitrate + NADP <=> NADPH + Oxalosuccinate + H+ | cytosol | 1.1.1.42 | peg_894 | -
Oxalosuccinate:NADP+ oxidoreductase (decarboxylating) | Oxalosuccinate + H+ => CO2 + 2-Oxoglutarate | cytosol | 1.1.1.42, 4.1.1.- | peg_894 | -
2-Oxoglutarate:Thiamin diphosphate 2-oxidoreductase(decarboxylating | TPP + 2-Oxoglutarate + H+ => CO2 + 3-Carboxy-1-hydroxypropyl-ThPP | cytosol | 1.2.4.2 | peg_927 | -
3-Carboxy-1-hydroxypropyl-ThPP:lipoamde | Lipoamide + 3-Carboxy-1-hydroxypropyl-ThPP <=> TPP + S-Succinyldihydrolipoamide | cytosol | 1.2.4.2 | peg_927 | -
succinyl-CoA:enzyme N6-(dihydrolipoyl)lysine S-succinyltransferase | Dihydrolipoamide + Succinyl-CoA <=> S-Succinyldihydrolipoamide + CoA | cytosol | 2.3.1.61 | peg_928 | -
Succinate:CoA ligase (ADP-forming) | ATP + Succinate + CoA <=> ADP + Succinyl-CoA + Phosphate | cytosol | 6.2.1.5 | peg_932 and peg_931 | -
Citrate oxaloacetate-lyase ((pro-3S)-CH2COO- -> acetyl-CoA) | Oxaloacetate + Acetyl-CoA + H2O => Citrate + H+ + CoA | cytosol | 2.3.3.1, 2.3.3.16, 2.3.3.3 | peg_926 | -